blankName (saracardoso/Metabolic_Models): Glycerophospholipid metabolism
Organism: Homo sapiens
94 reactions and 109 genes.

reaction | equation | compartment | EC | gene rule | PMID
MAR00448 | ATP + glycerol → ADP + H+ + sn-glycerol-3-phosphate | mitochondria | 2.7.1.30 | GK5 or GK2 or GK or GK3 | 6316940 Closed in the default model.
MAR00579 | sn-glycerol-3-phosphate + acyl-CoA pool → CoA + 1-acylglycerol-3P pool | mitochondria | 2.3.1.15 | GPAM or GPAT3 or GPAT4 or GPAT2 | 12573444, 17170135, 17389595
MAR00580 | 1-acylglycerol-3P pool + acyl-CoA pool → CoA + phosphatidate-CL pool | mitochondria | 2.3.1.51 | ABHD5 or AGPAT4 or MBOAT2 or AGPAT5 or AGPAT3 or AGPAT2 or MBOAT1 or LCLAT1 or AGPAT1 | 16620771
MAR00581 | CTP + H+ + phosphatidate-CL pool → CDP-diacylglycerol-CL pool + PPi | mitochondria | 2.7.7.41 | CDS2 or CDS1 | 1330695, 9115637
MAR00582 | CDP-diacylglycerol-CL pool + sn-glycerol-3-phosphate → CMP + H+ + PGP-CL pool | mitochondria | 2.7.8.5 | PGS1 | 10799718, 12531542, 566612 Closed in the default model.
MAR00584 | H2O + PGP-CL pool → PG-CL pool + Pi | mitochondria | 3.1.3.27 | - | 10799718, 12531542, 566612 Closed in the default model.
MAR00586 | CDP-diacylglycerol-CL pool + PG-CL pool → CL pool + CMP + H+ | mitochondria | 2.7.8.- | CRLS1 | 10799718, 12531542, 1550861, 566612, 7833797 Closed in the default model.
MAR00481 | DHAP + H+ + NADH → NAD+ + sn-glycerol-3-phosphate | peroxisome | 1.1.1.8 | GPD1L or GPD1 | 17045662, 7772607 Closed in the default model.
MAR00589 | 1-acylglycerol-3P pool + acyl-CoA pool → CoA + phosphatidate-LD-PC pool | cytosol | 2.3.1.51 | ABHD5 or AGPAT4 or MBOAT2 or AGPAT5 or AGPAT3 or AGPAT2 or MBOAT1 or LCLAT1 or AGPAT1 | 16620771 Closed in the default model.
MAR00597 | H2O + phosphatidate-LD-PC pool → 1,2-diacylglycerol-LD-PC pool + Pi | cytosol | 3.1.3.4 | PLPP1 or LPIN2 or PLPPR2 or PLPPR4 or PLPPR3 or LPIN3 or LPIN1 or PLPP2 or PLPP5 or PLPP3 or PLPP4 | 8403799, 9370313 Closed in the default model.
MAR00625 | 1,2-diacylglycerol-LD-PC pool + CDP-choline → CMP + H+ + PC-LD pool | cytosol | 2.7.8.2 | CHPT1 or CEPT1 | 3029085, 6295501
MAR00623 | PC-LD pool + serine → choline + PS-LD pool | cytosol | 2.7.8.29 | PTDSS1 | 10718344, 10600531
MAR00636 | ATP + choline → ADP + H+ + phosphocholine | cytosol | 2.7.1.32 | CHKB or CHKA | 11964179, 1618328, 199433, 9370318
MAR00638 | CTP + H+ + phosphocholine → CDP-choline + PPi | cytosol | 2.7.7.15 | PCYT1B or PCYT1A | 10480912, 2557076, 8385107, 9593753 Closed in the default model.
MAR00468 | 1,2-diacylglycerol-bile-PC pool + CDP-choline → bile-PC pool + CMP + H+ | cytosol | 2.7.8.2 | CHPT1 or CEPT1 | 3029085, 6295501 Closed in the default model.
MAR08424 | H2O + phosphocholine → choline + Pi | cytosol | 3.1.3.75 | PHOSPHO1 | - Closed in the default model.
MAR00640 | acetyl-CoA + choline → acetylcholine + CoA | cytosol | 2.3.1.6 | CHAT | - Closed in the default model.
MAR00641 | acetylcholine + H2O → acetate + choline + H+ | cytosol | 3.1.1.7, 3.1.1.8 | ACHE or BCHE | - Closed in the default model.
MAR00627 | H+ + PS-LD pool → CO2 + PE-LD pool | cytosol | 4.1.1.65 | PISD | -
MAR00622 | PE-LD pool + serine → ethanolamine + PS-LD pool | cytosol | 2.7.8.29 | PTDSS2 | 15052332 Closed in the default model.
MAR00647 | ethanolamine → acetaldehyde + H+ + NH3 | cytosol | 4.3.1.7 | - | - Closed in the default model.
MAR00648 | ATP + ethanolamine → ADP + ethanolamine-phosphate + H+ | cytosol | 2.7.1.82 | CHKB or CHKA or ETNK1 or ETNK2 | 216713, 9370318 Closed in the default model.
MAR00649 | ethanolamine-phosphate + H2O → ethanolamine + Pi | cytosol | 3.1.3.75 | PHOSPHO1 | 14983068 Closed in the default model.
MAR00651 | CTP + ethanolamine-phosphate + H+ → CDP-ethanolamine + PPi | cytosol | 2.7.7.14 | PCYT2 | 8385107
MAR00614 | 1,2-diacylglycerol-LD-PE pool + CDP-ethanolamine → CMP + H+ + PE-LD pool | cytosol | 2.7.8.1 | CEPT1 or SELENOI | 17132865
MAR00642 | H2O + PE-LD pool → ethanolamine + H+ + phosphatidate-LD-PE pool | cytosol | 3.1.4.4 | PLD1 or PLD3 or PLD2 or PLD4 | 1869526 Closed in the default model.
MAR00598 | H2O + phosphatidate-LD-PE pool → 1,2-diacylglycerol-LD-PE pool + Pi | cytosol | 3.1.3.4 | PLPP1 or LPIN2 or PLPPR2 or PLPPR4 or PLPPR3 or LPIN3 or LPIN1 or PLPP2 or PLPP5 or PLPP3 or PLPP4 | 8403799, 9370313
MAR00643 | H2O + PE-LD pool → 1-acyl-PE pool + H+ + fatty acid pool | cytosol | 3.1.1.4 | PLA2G10 or PLA2G3 or PLA2G4C or PLA2G4A or PLA2G2D or PLA2G12A or PLA2G5 or PLA2G12B or PLA2G2F or PLA2G4D or PLB1 or PLA2G4F or JMJD7-PLA2G4B or PLA2G1B or PLAAT3 or PLA2G6 or PLA2G2C or PLA2G4E or PLA2G2A or PLA2G2E or PLA2G4B | -
MAR00644 | 1-acyl-PE pool + acyl-CoA pool → CoA + PE-LD pool | cytosol | 2.3.1.23 | LPCAT2 or LPCAT3 or LPCAT1 or LPCAT4 | - Closed in the default model.
MAR00653 | PE-LD pool + SAM → H+ + PE-NME-LD pool + SAH | cytosol | 2.1.1.17 | PEMT | - Closed in the default model.
MAR00654 | PE-NME-LD pool + SAM → H+ + PPE-NME2-LD pool + SAH | cytosol | 2.1.1.17 | PEMT | 12431977 Closed in the default model.
MAR00657 | PPE-NME2-LD pool + SAM → H+ + PC-LD pool + SAH | cytosol | 2.1.1.17 | PEMT | 12431977 Closed in the default model.
MAR00629 | H2O + PC-LD pool → choline + H+ + phosphatidate-LD-PC pool | cytosol | 3.1.4.4 | PLD1 or PLD3 or PLD2 or PLD4 or PLD6 | 10425394, 10818442, 1869526 Closed in the default model.
MAR00630 | H2O + PC-LD pool → 2-lysolecithin pool + H+ + fatty acid pool | cytosol | 3.1.1.4 | PLA2G10 or PLA2G3 or PLA2G4C or PLA2G4A or PLA2G2D or PLA2G12A or PLA2G5 or PLA2G12B or PLA2G2F or PLA2G4D or PLB1 or PLA2G4F or JMJD7-PLA2G4B or PLA2G1B or PLAAT3 or PLA2G6 or PLA2G2C or PLA2G4E or PLA2G2A or PLA2G2E or PLA2G4B | 11275266, 14744027, 7356635 Closed in the default model.
MAR00632 | 2-lysolecithin pool + acyl-CoA pool → CoA + PC-LD pool | cytosol | 2.3.1.23 | LPCAT2 or LPCAT3 or LPCAT1 or LPCAT4 | -
MAR00634 | cholesterol + PC-LD pool → 2-lysolecithin pool + cholesterol-ester pool | cytosol | 2.3.1.43 | LCAT | 4335615, 4340992, 9829992 Closed in the default model.
MAR00633 | 2-lysolecithin pool + H2O → H+ + sn-glycerol-3-PC + fatty acid pool | cytosol | 3.1.1.5 | LYPLA2 or PNPLA6 or PLA2G15 or LGALS13 or CLC or PLA2G4A or LYPLA1 or PNPLA7 or PNPLA8 or PLB1 or ASPG or CLCF1 | - Closed in the default model.
MAR00635 | H2O + sn-glycerol-3-PC → choline + H+ + sn-glycerol-3-phosphate | cytosol | 3.1.4.2 | GPCPD1 | -
MAR00483 | sn-glycerol-3-phosphate [cytosol] + ubiquinone [mitochondria] → DHAP [cytosol] + ubiquinol [mitochondria] | several | 1.1.5.3 | GPD2 | 11955283, 2115809, 2923620, 3338458, 340460, 8401296, 8549872, 8579375, 9171333, 9244403, 9559543 Closed in the default model.
MAR00478 | DHAP + H+ + NADPH → NADP+ + sn-glycerol-3-phosphate | cytosol | 1.1.1.94 | GPD1 | 16460752 Closed in the default model.
MAR00482 | FAD + sn-glycerol-3-phosphate → DHAP + FADH2 | cytosol | 1.1.5.3 | GPD2 | - Closed in the default model.
MAR00479 | DHAP + H+ + NADH → NAD+ + sn-glycerol-3-phosphate | cytosol | 1.1.1.8 | GPD1L or GPD1 | 17045662, 7772607 Closed in the default model.
Phosphatidyl-CMP: Glycerophosphate Phosphatidyltransferase | sn-glycerol-3-phosphate + CDP-diacylglycerol-CL pool → CMP + H+ + PGP-CL pool | cytosol | 2.7.8.11 | PGS1 | 10799718
Phosphatidylglycerol Phosphate Phosphatase (Homo Sapiens) | H2O + PGP-CL pool → Pi + PG-CL pool | cytosol | 3.1.3.27 | PTPMT1 | 10799718
Cardiolipin Synthase (Homo Sapiens) | PG-CL pool + CDP-diacylglycerol-CL pool → CL pool + CMP + H+ | cytosol | 2.3.1.21 | CRLS1 | 10799718
MAR09805 | H2O + sn-glycerol-3-PC → glycerol + H+ + phosphocholine | cytosol | 3.1.4.38 | ENPP6 | - Closed in the default model.
MAR00450 | ATP + glycerol → ADP + H+ + sn-glycerol-3-phosphate | cytosol | 2.7.1.30 | GK5 or GK2 or GK or GK3 | 15845384, 6316940 Closed in the default model.
Glycerophosphocholine Phosphodiesterase | H2O + sn-glycerol-3-PC → choline + H+ + Glycerol 2-Phosphate | cytosol | 3.1.4.2 | GPCPD1 | 182119, 3829393
MAR07597 | alkyl-glycerone-3-phosphate + 2 H+ + NADPH + fatty acid pool → 2-acyl-1-alkyl-sn-glycero-3-phosphate + H2O + NADP+ | cytosol | - | - | - Closed in the default model.
MAR00645 | 1-acyl-PE pool + H2O → H+ + sn-glycerol-3-PE + fatty acid pool | cytosol | 3.1.1.5 | LYPLA2 or PNPLA6 or PLA2G15 or LGALS13 or CLC or PLA2G4A or LYPLA1 or PNPLA7 or PNPLA8 or PLB1 or ASPG or CLCF1 | -
MAR00646 | H2O + sn-glycerol-3-PE → ethanolamine + H+ + sn-glycerol-3-phosphate | cytosol | 3.1.4.2 | GPCPD1 | -
MAR00615 | 1,2-diacylglycerol-LD-PS pool + CDP-ethanolamine → CMP + H+ + PE-PS-LD pool | cytosol | 2.7.8.1 | CEPT1 or SELENOI | 17132865
MAR00616 | CO2 + PE-PS-LD pool → H+ + PS-LD pool | cytosol | 4.1.1.65 | PISD | 15052332, 6859873, 9211308
MAR00660 | H2O + PS-LD pool → H+ + phosphatidate-LD-PS pool + serine | cytosol | 3.1.4.4 | PLD1 or PLD3 or PLD2 or PLD4 | 11182251
MAR00599 | H2O + phosphatidate-LD-PS pool → 1,2-diacylglycerol-LD-PS pool + Pi | cytosol | 3.1.3.4 | PLPP1 or LPIN2 or PLPPR2 or PLPPR4 or PLPPR3 or LPIN3 or LPIN1 or PLPP2 or PLPP5 or PLPP3 or PLPP4 | 8403799, 9370313
MAR04627 | ethanolamine-phosphate + SAM → H+ + N-methylethanolamine-phosphate + SAH | cytosol | 2.1.1.103 | CYP27A1 | 2403362 Closed in the default model.
MAR04838 | N-methylethanolamine-phosphate + SAM → 2 H+ + phosphodimethylethanolamine + SAH | cytosol | 2.1.1.103 | CYP27A1 | 2403362 Closed in the default model.
MAR04839 | phosphodimethylethanolamine + SAM → phosphocholine + SAH | cytosol | 2.1.1.103 | CYP27A1 | 2403362 Closed in the default model.
MAR00590 | 1-acylglycerol-3P pool + acyl-CoA pool → CoA + phosphatidate-LD-PE pool | cytosol | 2.3.1.51 | ABHD5 or AGPAT4 or MBOAT2 or AGPAT5 or AGPAT3 or AGPAT2 or MBOAT1 or LCLAT1 or AGPAT1 | 16620771 Closed in the default model.
MAR00591 | 1-acylglycerol-3P pool + acyl-CoA pool → CoA + phosphatidate-LD-PS pool | cytosol | 2.3.1.51 | ABHD5 or AGPAT4 or MBOAT2 or AGPAT5 or AGPAT3 or AGPAT2 or MBOAT1 or LCLAT1 or AGPAT1 | 16620771 Closed in the default model.
MAR00592 | 1-acylglycerol-3P pool + acyl-CoA pool → CoA + phosphatidate-LD-PI pool | cytosol | 2.3.1.51 | ABHD5 or AGPAT4 or MBOAT2 or AGPAT5 or AGPAT3 or AGPAT2 or MBOAT1 or LCLAT1 or AGPAT1 | 16620771 Closed in the default model.
MAR00600 | H2O + phosphatidate-LD-PI pool → 1,2-diacylglycerol-LD-PI pool + Pi | cytosol | 3.1.3.4 | PLPP1 or LPIN2 or PLPPR2 or PLPPR4 or PLPPR3 or LPIN3 or LPIN1 or PLPP2 or PLPP5 or PLPP3 or PLPP4 | 8403799, 9370313 Closed in the default model.
MAR00607 | CDP-diacylglycerol-LD-PI pool + PPi ⇌ CTP + H+ + phosphatidate-LD-PI pool | cytosol | 2.7.7.41 | CDS2 or CDS1 | 1330695, 9370329
Phosphatidate Cytidylyltransferase | CTP + H+ + phosphatidate-LD-PI pool → CDP-diacylglycerol-LD-PI pool + PPi | cytosol | 2.7.7.41 | CDS2 or CDS1 | - Closed in the default model.
MAR00610 | CDP-diacylglycerol-LD-PI pool + inositol → CMP + H+ + PI pool | cytosol | 2.7.8.11 | CDIPT | 9370331
MAR00593 | 1-acylglycerol-3P pool + acyl-CoA pool → CoA + phosphatidate-LD-SM pool | cytosol | 2.3.1.51 | ABHD5 or AGPAT4 or MBOAT2 or AGPAT5 or AGPAT3 or AGPAT2 or MBOAT1 or LCLAT1 or AGPAT1 | 16620771 Closed in the default model.
MAR00601 | H2O + phosphatidate-LD-SM pool → 1,2-diacylglycerol-LD-SM pool + Pi | cytosol | 3.1.3.4 | PLPP1 or LPIN2 or PLPPR2 or PLPPR4 or PLPPR3 or LPIN3 or LPIN1 or PLPP2 or PLPP5 or PLPP3 or PLPP4 | 8403799, 9370313 Closed in the default model.
MAR00594 | 1-acylglycerol-3P-bile-PC pool + acyl-CoA-bile-PC pool → CoA + phosphatidate-bile-PC pool | cytosol | 2.3.1.51 | ABHD5 or AGPAT4 or MBOAT2 or AGPAT5 or AGPAT3 or AGPAT2 or MBOAT1 or LCLAT1 or AGPAT1 | 16620771 Closed in the default model.
MAR00602 | H2O + phosphatidate-bile-PC pool → 1,2-diacylglycerol-bile-PC pool + Pi | cytosol | 3.1.3.4 | PLPP1 or LPIN2 or PLPPR2 or PLPPR4 or PLPPR3 or LPIN3 or LPIN1 or PLPP2 or PLPP5 or PLPP3 or PLPP4 | 15258914, 17463059 Closed in the default model.
MAR00613 | CDP-diacylglycerol-LD-PI pool + inositol → CMP + H+ + PI pool | endoplasmic reticulum | 2.7.8.11 | CDIPT | 9370331
MAR07591 | NADP+ + 1-acylglycerol-3P pool → acylglycerone-phosphate + H+ + NADPH | cytosol | 1.1.1.2 | AKR1A1 | 7669785 Closed in the default model.
MAR07594 | acylglycerone-phosphate + Hydroxy Alkyl Chain → alkyl-glycerone-3-phosphate + H+ + fatty acid pool | peroxisome | 2.5.1.26 | AGPS | - Closed in the default model.
MAR07612 | 2-acetyl-1-alkyl-sn-glycero-3-phosphocholine + H2O → 1-organyl-2-lyso-sn-glycero-3-phosphocholine + acetate + H+ | extracellular | 3.1.1.47 | PLA2G7 | - Closed in the default model.
MAR07755 | ATP + glycerone → ADP + DHAP + H+ | extracellular | 2.7.1.29 | TKFC | - Closed in the default model.
MAR08362 | acetylcholine + CoA → acetyl-CoA + choline | nucleus | 2.3.1.6 | CHAT | - Closed in the default model.
MAR08421 | acetylcholine + H2O → acetate + choline + H+ | extracellular | 3.1.1.7, 3.1.1.8 | ACHE or BCHE | - Closed in the default model.
MAR08519 | 2-acetyl-1-alkyl-sn-glycero-3-phosphocholine + H2O → 1-alkyl-2-lysoglycerol-3-phosphocholine + acetate + H+ | extracellular | 3.1.1.47 | PLA2G7 | - Closed in the default model.
MAR08522 | 1-radyl-2-acyl-sn-glycero-3-phosphocholine + H2O → 1-alkyl-2-lysoglycerol-3-phosphocholine + H+ + fatty acid pool | cytosol | - | - | - Closed in the default model.
MAR08521 | 1-alkyl-2-lysoglycerol-3-phosphocholine + acetyl-CoA → 2-acetyl-1-alkyl-sn-glycero-3-phosphocholine + CoA | cytosol | - | LPCAT2 or LPCAT1 or LPCAT4 | - Closed in the default model.
MAR07611 | 2-acetyl-1-alkyl-sn-glycero-3-phosphocholine + H2O → 1-organyl-2-lyso-sn-glycero-3-phosphocholine + acetate + H+ | cytosol | 3.1.1.47 | PAFAH1B1 or PAFAH1B3 or PAFAH2 or ASPG or PAFAH1B2 | - Closed in the default model.
MAR07613 | 1-organyl-2-lyso-sn-glycero-3-phosphocholine + acetyl-CoA → 2-acetyl-1-alkyl-sn-glycero-3-phosphocholine + CoA | cytosol | 2.3.1.67 | LPCAT2 or LPCAT1 | - Closed in the default model.
MAR08518 | 2-acetyl-1-alkyl-sn-glycero-3-phosphocholine + H2O → 1-alkyl-2-lysoglycerol-3-phosphocholine + acetate + H+ | cytosol | 3.1.1.47 | PAFAH1B1 or PAFAH1B3 or PAFAH2 or ASPG or PAFAH1B2 | - Closed in the default model.
RE3378C | 1-alkyl-2-lysoglycerol-3-phosphocholine + H2O → choline + H+ + 1-Alkyl-Sn-Glycerol 3-Phosphate | cytosol | 1.14.14.1 | - | - Closed in the default model.
RE3039C | acetyl-CoA + 1-Alkyl-Sn-Glycerol 3-Phosphate → CoA + 1-Alkyl-2-Acetyl-Sn-Glycerol 3-Phosphate | cytosol | - | - | - Closed in the default model.
Alkylacetylglycerophosphatase | H2O + 1-Alkyl-2-Acetyl-Sn-Glycerol 3-Phosphate → 1-alkyl-2-acetyl-sn-glycerol + Pi | cytosol | 3.1.3.59 | - | 8786821 Closed in the default model.
MAR08523 | H2O + PC-LD pool → choline + H+ + phosphatidate-LD-PC pool | Golgi apparatus | 3.1.4.4 | PLD1 or PLD3 or PLD2 or PLD4 | - Closed in the default model.
Phosphatidate Cytidylyltransferase | CTP + H+ + phosphatidate-LD-PI pool → PPi + CDP-diacylglycerol-LD-PI pool | mitochondria | 2.7.7.41 | CDS2 or CDS1 | - Closed in the default model.
Diacylglycerol Phosphate Kinase (Homo Sapiens) | 1,2-diacylglycerol-LD-TAG pool + ATP → ADP + H+ + phosphatidate-LD-TAG pool | nucleus | 2.7.1.107 | DGKZ or DGKI | - Closed in the default model.
Phosphatidylethanolamine N-Methyltransferase | PE-LD pool + 3 SAM → 3 H+ + PC-LD pool + 3 SAH | endoplasmic reticulum | 2.1.1.17 | PEMT | 9989271 Closed in the default model.
MAR08525 | H2O + PC-LD pool → choline + H+ + phosphatidate-LD-PC pool | endoplasmic reticulum | 3.1.4.4 | PLD1 or PLD3 or PLD2 or PLD4 | - Closed in the default model.
Phosphatidylserine Decarboxylase | H+ + PS-LD pool → CO2 + PE-LD pool | mitochondria | 4.1.1.65 | PISD | 15052331, 9370338 Closed in the default model.
Phosphatidylethanolamine N-Methyltransferase | PE-LD pool + 3 SAM → 3 H+ + 3 SAH + PC-LD pool | mitochondria | 2.1.1.17 | PEMT | 9989271 Closed in the default model.
Choline Phosphatase | H2O + PC-LD pool → choline + H+ + phosphatidate-LD-PC pool | mitochondria | 3.1.4.4 | PLD1 | 11481335, 8530346 Closed in the default model.
Alcohol Dehydrogenase (NADP+) | alkyl-glycerone-3-phosphate + H+ + NADPH → NADP+ + 1-Alkyl-Sn-Glycerol 3-Phosphate | cytosol | 1.1.1.2 | AKR1A1 | 3615425 Closed in the default model.